v4.1.2 (JBiaggi/GECKO): Reactions with no subsystem (part 14 of 14)
Organism: Yarrowia lipolytica
2514 reactions and 838 genes.

2362. M(IP)2C transport (reversible) (y001920_REV)
   inositol phosphomannosylinositol phosphoceramide A (C24) [endoplasmic reticulum] -> inositol phosphomannosylinositol phosphoceramide A (C24) [Golgi]
   Note: Modeling reaction required for intercellular transport, gene unknown

2363. M(IP)2C transport (y001921)
   inositol phosphomannosylinositol phosphoceramide B (C24) [Golgi] -> inositol phosphomannosylinositol phosphoceramide B (C24) [endoplasmic reticulum]
   Note: Modeling reaction required for intercellular transport, gene unknown

2364. M(IP)2C transport (reversible) (y001921_REV)
   inositol phosphomannosylinositol phosphoceramide B (C24) [endoplasmic reticulum] -> inositol phosphomannosylinositol phosphoceramide B (C24) [Golgi]
   Note: Modeling reaction required for intercellular transport, gene unknown

2365. M(IP)2C transport (y001922)
   inositol phosphomannosylinositol phosphoceramide B' (C24) [Golgi] -> inositol phosphomannosylinositol phosphoceramide B' (C24) [endoplasmic reticulum]
   Note: Modeling reaction required for intercellular transport, gene unknown

2366. M(IP)2C transport (reversible) (y001922_REV)
   inositol phosphomannosylinositol phosphoceramide B' (C24) [endoplasmic reticulum] -> inositol phosphomannosylinositol phosphoceramide B' (C24) [Golgi]
   Note: Modeling reaction required for intercellular transport, gene unknown

2367. M(IP)2C transport (y001923)
   inositol phosphomannosylinositol phosphoceramide C (C24) [Golgi] -> inositol phosphomannosylinositol phosphoceramide C (C24) [endoplasmic reticulum]
   Note: Modeling reaction required for intercellular transport, gene unknown

2368. M(IP)2C transport (reversible) (y001923_REV)
   inositol phosphomannosylinositol phosphoceramide C (C24) [endoplasmic reticulum] -> inositol phosphomannosylinositol phosphoceramide C (C24) [Golgi]
   Note: Modeling reaction required for intercellular transport, gene unknown

2369. M(IP)2C transport (y001924)
   inositol phosphomannosylinositol phosphoceramide D (C24) [Golgi] -> inositol phosphomannosylinositol phosphoceramide D (C24) [endoplasmic reticulum]
   Note: Modeling reaction required for intercellular transport, gene unknown

2370. M(IP)2C transport (reversible) (y001924_REV)
   inositol phosphomannosylinositol phosphoceramide D (C24) [endoplasmic reticulum] -> inositol phosphomannosylinositol phosphoceramide D (C24) [Golgi]
   Note: Modeling reaction required for intercellular transport, gene unknown

2371. M(IP)2C transport (y001925)
   inositol phosphomannosylinositol phosphoceramide A (C26) [Golgi] -> inositol phosphomannosylinositol phosphoceramide A (C26) [endoplasmic reticulum]
   Note: Modeling reaction required for intercellular transport, gene unknown

2372. M(IP)2C transport (reversible) (y001925_REV)
   inositol phosphomannosylinositol phosphoceramide A (C26) [endoplasmic reticulum] -> inositol phosphomannosylinositol phosphoceramide A (C26) [Golgi]
   Note: Modeling reaction required for intercellular transport, gene unknown

2373. M(IP)2C transport (y001926)
   inositol phosphomannosylinositol phosphoceramide B (C26) [Golgi] -> inositol phosphomannosylinositol phosphoceramide B (C26) [endoplasmic reticulum]
   Note: Modeling reaction required for intercellular transport, gene unknown

2374. M(IP)2C transport (reversible) (y001926_REV)
   inositol phosphomannosylinositol phosphoceramide B (C26) [endoplasmic reticulum] -> inositol phosphomannosylinositol phosphoceramide B (C26) [Golgi]
   Note: Modeling reaction required for intercellular transport, gene unknown

2375. M(IP)2C transport (y001927)
   inositol phosphomannosylinositol phosphoceramide B' (C26) [Golgi] -> inositol phosphomannosylinositol phosphoceramide B' (C26) [endoplasmic reticulum]
   Note: Modeling reaction required for intercellular transport, gene unknown

2376. M(IP)2C transport (reversible) (y001927_REV)
   inositol phosphomannosylinositol phosphoceramide B' (C26) [endoplasmic reticulum] -> inositol phosphomannosylinositol phosphoceramide B' (C26) [Golgi]
   Note: Modeling reaction required for intercellular transport, gene unknown

2377. M(IP)2C transport (y001928)
   inositol phosphomannosylinositol phosphoceramide C (C26) [Golgi] -> inositol phosphomannosylinositol phosphoceramide C (C26) [endoplasmic reticulum]
   Note: Modeling reaction required for intercellular transport, gene unknown

2378. M(IP)2C transport (reversible) (y001928_REV)
   inositol phosphomannosylinositol phosphoceramide C (C26) [endoplasmic reticulum] -> inositol phosphomannosylinositol phosphoceramide C (C26) [Golgi]
   Note: Modeling reaction required for intercellular transport, gene unknown

2379. M(IP)2C transport (y001929)
   inositol phosphomannosylinositol phosphoceramide D (C26) [Golgi] -> inositol phosphomannosylinositol phosphoceramide D (C26) [endoplasmic reticulum]
   Note: Modeling reaction required for intercellular transport, gene unknown

2380. M(IP)2C transport (reversible) (y001929_REV)
   inositol phosphomannosylinositol phosphoceramide D (C26) [endoplasmic reticulum] -> inositol phosphomannosylinositol phosphoceramide D (C26) [Golgi]
   Note: Modeling reaction required for intercellular transport, gene unknown

2381. mannan transport (y001932)
   mannan [cytoplasm] -> mannan [endoplasmic reticulum]
   Note: Modeling reaction required for intercellular transport, gene unknown

2382. mannan transport (reversible) (y001932_REV)
   mannan [endoplasmic reticulum] -> mannan [cytoplasm]
   Note: Modeling reaction required for intercellular transport, gene unknown

2383. MIPC transport (y001937)
   mannosylinositol phosphorylceramide A (C24) [Golgi] -> mannosylinositol phosphorylceramide A (C24) [endoplasmic reticulum]
   Note: Modeling reaction required for intercellular transport, gene unknown

2384. MIPC transport (reversible) (y001937_REV)
   mannosylinositol phosphorylceramide A (C24) [endoplasmic reticulum] -> mannosylinositol phosphorylceramide A (C24) [Golgi]
   Note: Modeling reaction required for intercellular transport, gene unknown

2385. MIPC transport (y001938)
   mannosylinositol phosphorylceramide B (C24) [Golgi] -> mannosylinositol phosphorylceramide B (C24) [endoplasmic reticulum]
   Note: Modeling reaction required for intercellular transport, gene unknown

2386. MIPC transport (reversible) (y001938_REV)
   mannosylinositol phosphorylceramide B (C24) [endoplasmic reticulum] -> mannosylinositol phosphorylceramide B (C24) [Golgi]
   Note: Modeling reaction required for intercellular transport, gene unknown

2387. MIPC transport (y001939)
   mannosylinositol phosphorylceramide B' (C24) [Golgi] -> mannosylinositol phosphorylceramide B' (C24) [endoplasmic reticulum]
   Note: Modeling reaction required for intercellular transport, gene unknown

2388. MIPC transport (reversible) (y001939_REV)
   mannosylinositol phosphorylceramide B' (C24) [endoplasmic reticulum] -> mannosylinositol phosphorylceramide B' (C24) [Golgi]
   Note: Modeling reaction required for intercellular transport, gene unknown

2389. MIPC transport (y001940)
   mannosylinositol phosphorylceramide C (C24) [Golgi] -> mannosylinositol phosphorylceramide C (C24) [endoplasmic reticulum]
   Note: Modeling reaction required for intercellular transport, gene unknown

2390. MIPC transport (reversible) (y001940_REV)
   mannosylinositol phosphorylceramide C (C24) [endoplasmic reticulum] -> mannosylinositol phosphorylceramide C (C24) [Golgi]
   Note: Modeling reaction required for intercellular transport, gene unknown

2391. MIPC transport (y001941)
   mannosylinositol phosphorylceramide D (C24) [Golgi] -> mannosylinositol phosphorylceramide D (C24) [endoplasmic reticulum]
   Note: Modeling reaction required for intercellular transport, gene unknown

2392. MIPC transport (reversible) (y001941_REV)
   mannosylinositol phosphorylceramide D (C24) [endoplasmic reticulum] -> mannosylinositol phosphorylceramide D (C24) [Golgi]
   Note: Modeling reaction required for intercellular transport, gene unknown

2393. MIPC transport (y001942)
   mannosylinositol phosphorylceramide A (C26) [Golgi] -> mannosylinositol phosphorylceramide A (C26) [endoplasmic reticulum]
   Note: Modeling reaction required for intercellular transport, gene unknown

2394. MIPC transport (reversible) (y001942_REV)
   mannosylinositol phosphorylceramide A (C26) [endoplasmic reticulum] -> mannosylinositol phosphorylceramide A (C26) [Golgi]
   Note: Modeling reaction required for intercellular transport, gene unknown

2395. MIPC transport (y001943)
   mannosylinositol phosphorylceramide B (C26) [Golgi] -> mannosylinositol phosphorylceramide B (C26) [endoplasmic reticulum]
   Note: Modeling reaction required for intercellular transport, gene unknown

2396. MIPC transport (reversible) (y001943_REV)
   mannosylinositol phosphorylceramide B (C26) [endoplasmic reticulum] -> mannosylinositol phosphorylceramide B (C26) [Golgi]
   Note: Modeling reaction required for intercellular transport, gene unknown

2397. MIPC transport (y001944)
   mannosylinositol phosphorylceramide B' (C26) [Golgi] -> mannosylinositol phosphorylceramide B' (C26) [endoplasmic reticulum]
   Note: Modeling reaction required for intercellular transport, gene unknown

2398. MIPC transport (reversible) (y001944_REV)
   mannosylinositol phosphorylceramide B' (C26) [endoplasmic reticulum] -> mannosylinositol phosphorylceramide B' (C26) [Golgi]
   Note: Modeling reaction required for intercellular transport, gene unknown

2399. MIPC transport (y001945)
   mannosylinositol phosphorylceramide C (C26) [Golgi] -> mannosylinositol phosphorylceramide C (C26) [endoplasmic reticulum]
   Note: Modeling reaction required for intercellular transport, gene unknown

2400. MIPC transport (reversible) (y001945_REV)
   mannosylinositol phosphorylceramide C (C26) [endoplasmic reticulum] -> mannosylinositol phosphorylceramide C (C26) [Golgi]
   Note: Modeling reaction required for intercellular transport, gene unknown

2401. MIPC transport (y001946)
   mannosylinositol phosphorylceramide D (C26) [Golgi] -> mannosylinositol phosphorylceramide D (C26) [endoplasmic reticulum]
   Note: Modeling reaction required for intercellular transport, gene unknown

2402. MIPC transport (reversible) (y001946_REV)
   mannosylinositol phosphorylceramide D (C26) [endoplasmic reticulum] -> mannosylinositol phosphorylceramide D (C26) [Golgi]
   Note: Modeling reaction required for intercellular transport, gene unknown

2403. nicotinamide diffusion (y001966)
   nicotinamide [cytoplasm] -> nicotinamide [nucleus]
   Note: Modeling reaction required for intercellular transport, gene unknown

2404. nicotinamide diffusion (reversible) (y001966_REV)
   nicotinamide [nucleus] -> nicotinamide [cytoplasm]
   Note: Modeling reaction required for intercellular transport, gene unknown

2405. palmitoyl-CoA transport (y001995)
   palmitoyl-CoA [cytoplasm] -> palmitoyl-CoA [endoplasmic reticulum]
   Note: Modeling reaction required for intercellular transport, gene unknown

2406. palmitoyl-CoA transport (reversible) (y001995_REV)
   palmitoyl-CoA [endoplasmic reticulum] -> palmitoyl-CoA [cytoplasm]
   Note: Modeling reaction required for intercellular transport, gene unknown

2407. palmitoyl-CoA transport, cytoplasm-ER membrane (y003517)
   palmitoyl-CoA [cytoplasm] -> palmitoyl-CoA [endoplasmic reticulum membrane]
   Note: Modeling reaction required for intercellular transport, gene unknown

2408. palmitoyl-CoA transport, cytoplasm-ER membrane (reversible) (y003517_REV)
   palmitoyl-CoA [endoplasmic reticulum membrane] -> palmitoyl-CoA [cytoplasm]
   Note: Modeling reaction required for intercellular transport, gene unknown

2409. palmitoyl-CoA transport, cytoplasm-lipid particle (y003577)
   palmitoyl-CoA [cytoplasm] -> palmitoyl-CoA [lipid particle]
   Note: Modeling reaction required for intercellular transport, gene unknown

2410. palmitoyl-CoA transport, cytoplasm-lipid particle (reversible) (y003577_REV)
   palmitoyl-CoA [lipid particle] -> palmitoyl-CoA [cytoplasm]
   Note: Modeling reaction required for intercellular transport, gene unknown

2411. panthetheine 4'-phosphate transport (y001996)
   pantetheine 4'-phosphate [cytoplasm] -> pantetheine 4'-phosphate [mitochondrion]
   Note: Modeling reaction required for intercellular transport, gene unknown

2412. panthetheine 4'-phosphate transport (reversible) (y001996_REV)
   pantetheine 4'-phosphate [mitochondrion] -> pantetheine 4'-phosphate [cytoplasm]
   Note: Modeling reaction required for intercellular transport, gene unknown

2413. phenylacetaldehyde transport (y002002)
   phenylacetaldehyde [cytoplasm] -> phenylacetaldehyde [extracellular]
   Note: Modeling reaction required for intercellular transport, gene unknown

2414. phenylacetaldehyde transport (reversible) (y002002_REV)
   phenylacetaldehyde [extracellular] -> phenylacetaldehyde [cytoplasm]
   Note: Modeling reaction required for intercellular transport, gene unknown

2415. phenylacetaldehyde transport (y002003)
   phenylacetaldehyde [cytoplasm] -> phenylacetaldehyde [mitochondrion]
   Note: Modeling reaction required for intercellular transport, gene unknown

2416. phenylacetaldehyde transport (reversible) (y002003_REV)
   phenylacetaldehyde [mitochondrion] -> phenylacetaldehyde [cytoplasm]
   Note: Modeling reaction required for intercellular transport, gene unknown

2417. protoporphyrinogen IX transport (y002022)
   protoporphyrinogen [cytoplasm] -> protoporphyrinogen [mitochondrion]
   Note: Modeling reaction required for intercellular transport, gene unknown

2418. protoporphyrinogen IX transport (reversible) (y002022_REV)
   protoporphyrinogen [mitochondrion] -> protoporphyrinogen [cytoplasm]
   Note: Modeling reaction required for intercellular transport, gene unknown

2419. PRPP transport (y002023)
   PRPP [cytoplasm] -> PRPP [mitochondrion]
   Note: Modeling reaction required for intercellular transport, gene unknown

2420. PRPP transport (reversible) (y002023_REV)
   PRPP [mitochondrion] -> PRPP [cytoplasm]
   Note: Modeling reaction required for intercellular transport, gene unknown

2421. quinolinate transport (y002036)
   quinolinate [cytoplasm] -> quinolinate [mitochondrion]
   Note: Modeling reaction required for intercellular transport, gene unknown

2422. quinolinate transport (reversible) (y002036_REV)
   quinolinate [mitochondrion] -> quinolinate [cytoplasm]
   Note: Modeling reaction required for intercellular transport, gene unknown

2423. reduced thioredoxin transport (y002037)
   TRX1 [cytoplasm] -> TRX1 [peroxisome]
   Note: Modeling reaction required for intercellular transport, gene unknown

2424. reduced thioredoxin transport (reversible) (y002037_REV)
   TRX1 [peroxisome] -> TRX1 [cytoplasm]
   Note: Modeling reaction required for intercellular transport, gene unknown

2425. squalene transport (y002053)
   squalene [cytoplasm] -> squalene [endoplasmic reticulum]
   Note: Modeling reaction required for intercellular transport, gene unknown

2426. squalene transport (reversible) (y002053_REV)
   squalene [endoplasmic reticulum] -> squalene [cytoplasm]
   Note: Modeling reaction required for intercellular transport, gene unknown

2427. squalene-2,3-epoxide transport (y002054)
   (S)-2,3-epoxysqualene [endoplasmic reticulum] -> (S)-2,3-epoxysqualene [cytoplasm]
   Note: Modeling reaction required for intercellular transport, gene unknown

2428. squalene-2,3-epoxide transport (reversible) (y002054_REV)
   (S)-2,3-epoxysqualene [cytoplasm] -> (S)-2,3-epoxysqualene [endoplasmic reticulum]
   Note: Modeling reaction required for intercellular transport, gene unknown

2429. tryptophol transport (y002084)
   tryptophol [cytoplasm] -> tryptophol [extracellular]
   Note: Modeling reaction required for intercellular transport, gene unknown

2430. tryptophol transport (reversible) (y002084_REV)
   tryptophol [extracellular] -> tryptophol [cytoplasm]
   Note: Modeling reaction required for intercellular transport, gene unknown

2431. tryptophol transport (y002085)
   tryptophol [cytoplasm] -> tryptophol [mitochondrion]
   Note: Modeling reaction required for intercellular transport, gene unknown

2432. tryptophol transport (reversible) (y002085_REV)
   tryptophol [mitochondrion] -> tryptophol [cytoplasm]
   Note: Modeling reaction required for intercellular transport, gene unknown

2433. xanthine transport (y002101)
   9H-xanthine [extracellular] -> 9H-xanthine [cytoplasm]
   Note: Modeling reaction required for intercellular transport, gene unknown

2434. xanthine transport (reversible) (y002101_REV)
   9H-xanthine [cytoplasm] -> 9H-xanthine [extracellular]
   Note: Modeling reaction required for intercellular transport, gene unknown

2435. xylitol transport (y002105)
   xylitol [extracellular] -> xylitol [cytoplasm]
   Note: Modeling reaction required for intercellular transport, gene unknown

2436. xylitol transport (reversible) (y002105_REV)
   xylitol [cytoplasm] -> xylitol [extracellular]
   Note: Modeling reaction required for intercellular transport, gene unknown

2437. 14-demethyllanosterol transport (y002136)
   14-demethyllanosterol [extracellular] -> 14-demethyllanosterol [cytoplasm]
   Note: Modeling reaction required for intercellular transport, gene unknown

2438. 14-demethyllanosterol transport (reversible) (y002136_REV)
   14-demethyllanosterol [cytoplasm] -> 14-demethyllanosterol [extracellular]
   Note: Modeling reaction required for intercellular transport, gene unknown

2439. butyrate (n-C4:0) transport (y002190)
   butyrate [extracellular] -> butyrate [cytoplasm]
   Note: Modeling reaction required for intercellular transport, gene unknown

2440. butyrate (n-C4:0) transport (reversible) (y002190_REV)
   butyrate [cytoplasm] -> butyrate [extracellular]
   Note: Modeling reaction required for intercellular transport, gene unknown

2441. butyrate (n-C4:0) transport, cytoplasm-peroxisome (y002229)
   butyrate [cytoplasm] -> butyrate [peroxisome]
   Note: Modeling reaction required for intercellular transport, gene unknown

2442. butyrate (n-C4:0) transport, cytoplasm-peroxisome (reversible) (y002229_REV)
   butyrate [peroxisome] -> butyrate [cytoplasm]
   Note: Modeling reaction required for intercellular transport, gene unknown

2443. hexanoate (n-C6:0) transport (y002191)
   hexanoate [extracellular] -> hexanoate [cytoplasm]
   Note: Modeling reaction required for intercellular transport, gene unknown

2444. hexanoate (n-C6:0) transport (reversible) (y002191_REV)
   hexanoate [cytoplasm] -> hexanoate [extracellular]
   Note: Modeling reaction required for intercellular transport, gene unknown

2445. hexanoate (n-C6:0) transport, cytoplasm-peroxisome (y002230)
   hexanoate [cytoplasm] -> hexanoate [peroxisome]
   Note: Modeling reaction required for intercellular transport, gene unknown

2446. hexanoate (n-C6:0) transport, cytoplasm-peroxisome (reversible) (y002230_REV)
   hexanoate [peroxisome] -> hexanoate [cytoplasm]
   Note: Modeling reaction required for intercellular transport, gene unknown

2447. malonyl-CoA transport, cytoplasm-ER membrane (y003514)
   malonyl-CoA [cytoplasm] -> malonyl-CoA [endoplasmic reticulum membrane]
   Note: Modeling reaction required for intercellular transport, gene unknown

2448. malonyl-CoA transport, cytoplasm-ER membrane (reversible) (y003514_REV)
   malonyl-CoA [endoplasmic reticulum membrane] -> malonyl-CoA [cytoplasm]
   Note: Modeling reaction required for intercellular transport, gene unknown

2449. lauroyl-CoA transport, cytoplasm-ER membrane (y003515)
   lauroyl-CoA [cytoplasm] -> lauroyl-CoA [endoplasmic reticulum membrane]
   Note: Modeling reaction required for intercellular transport, gene unknown

2450. lauroyl-CoA transport, cytoplasm-ER membrane (reversible) (y003515_REV)
   lauroyl-CoA [endoplasmic reticulum membrane] -> lauroyl-CoA [cytoplasm]
   Note: Modeling reaction required for intercellular transport, gene unknown

2451. lauroyl-CoA transport, cytoplasm-lipid particle (y003575)
   lauroyl-CoA [cytoplasm] -> lauroyl-CoA [lipid particle]
   Note: Modeling reaction required for intercellular transport, gene unknown

2452. lauroyl-CoA transport, cytoplasm-lipid particle (reversible) (y003575_REV)
   lauroyl-CoA [lipid particle] -> lauroyl-CoA [cytoplasm]
   Note: Modeling reaction required for intercellular transport, gene unknown

2453. myristoyl-CoA transport, cytoplasm-ER membrane (y003516)
   myristoyl-CoA [cytoplasm] -> myristoyl-CoA [endoplasmic reticulum membrane]
   Note: Modeling reaction required for intercellular transport, gene unknown

2454. myristoyl-CoA transport, cytoplasm-ER membrane (reversible) (y003516_REV)
   myristoyl-CoA [endoplasmic reticulum membrane] -> myristoyl-CoA [cytoplasm]
   Note: Modeling reaction required for intercellular transport, gene unknown

2455. myristoyl-CoA transport, cytoplasm-lipid particle (y003576)
   myristoyl-CoA [cytoplasm] -> myristoyl-CoA [lipid particle]
   Note: Modeling reaction required for intercellular transport, gene unknown

2456. myristoyl-CoA transport, cytoplasm-lipid particle (reversible) (y003576_REV)
   myristoyl-CoA [lipid particle] -> myristoyl-CoA [cytoplasm]
   Note: Modeling reaction required for intercellular transport, gene unknown

2457. palmitoleoyl-CoA transport, cytoplasm-ER membrane (y003518)
   palmitoleoyl-CoA [cytoplasm] -> palmitoleoyl-CoA [endoplasmic reticulum membrane]
   Note: Modeling reaction required for intercellular transport, gene unknown

2458. palmitoleoyl-CoA transport, cytoplasm-ER membrane (reversible) (y003518_REV)
   palmitoleoyl-CoA [endoplasmic reticulum membrane] -> palmitoleoyl-CoA [cytoplasm]
   Note: Modeling reaction required for intercellular transport, gene unknown

2459. palmitoleoyl-CoA transport, cytoplasm-lipid particle (y003578)
   palmitoleoyl-CoA [cytoplasm] -> palmitoleoyl-CoA [lipid particle]
   Note: Modeling reaction required for intercellular transport, gene unknown

2460. palmitoleoyl-CoA transport, cytoplasm-lipid particle (reversible) (y003578_REV)
   palmitoleoyl-CoA [lipid particle] -> palmitoleoyl-CoA [cytoplasm]
   Note: Modeling reaction required for intercellular transport, gene unknown

2461. palmitoleoyl-CoA transport, cytoplasm-mitochondrial membrane (y003670)
   palmitoleoyl-CoA [cytoplasm] -> palmitoleoyl-CoA [mitochondrial membrane]
   Note: Modeling reaction required for intercellular transport, gene unknown

2462. palmitoleoyl-CoA transport, cytoplasm-mitochondrial membrane (reversible) (y003670_REV)
   palmitoleoyl-CoA [mitochondrial membrane] -> palmitoleoyl-CoA [cytoplasm]
   Note: Modeling reaction required for intercellular transport, gene unknown

2463. stearoyl-CoA transport, cytoplasm-ER membrane (y003519)
   stearoyl-CoA [cytoplasm] -> stearoyl-CoA [endoplasmic reticulum membrane]
   Note: Modeling reaction required for intercellular transport, gene unknown

2464. stearoyl-CoA transport, cytoplasm-ER membrane (reversible) (y003519_REV)
   stearoyl-CoA [endoplasmic reticulum membrane] -> stearoyl-CoA [cytoplasm]
   Note: Modeling reaction required for intercellular transport, gene unknown

2465. stearoyl-CoA transport, cytoplasm-lipid particle (y003579)
   stearoyl-CoA [cytoplasm] -> stearoyl-CoA [lipid particle]
   Note: Modeling reaction required for intercellular transport, gene unknown

2466. stearoyl-CoA transport, cytoplasm-lipid particle (reversible) (y003579_REV)
   stearoyl-CoA [lipid particle] -> stearoyl-CoA [cytoplasm]
   Note: Modeling reaction required for intercellular transport, gene unknown

2467. oleoyl-CoA transport, cytoplasm-ER membrane (y003520)
   oleoyl-CoA [cytoplasm] -> oleoyl-CoA [endoplasmic reticulum membrane]
   Note: Modeling reaction required for intercellular transport, gene unknown

2468. oleoyl-CoA transport, cytoplasm-ER membrane (reversible) (y003520_REV)
   oleoyl-CoA [endoplasmic reticulum membrane] -> oleoyl-CoA [cytoplasm]
   Note: Modeling reaction required for intercellular transport, gene unknown

2469. oleoyl-CoA transport, cytoplasm-lipid particle (y003580)
   oleoyl-CoA [cytoplasm] -> oleoyl-CoA [lipid particle]
   Note: Modeling reaction required for intercellular transport, gene unknown

2470. oleoyl-CoA transport, cytoplasm-lipid particle (reversible) (y003580_REV)
   oleoyl-CoA [lipid particle] -> oleoyl-CoA [cytoplasm]
   Note: Modeling reaction required for intercellular transport, gene unknown

2471. oleoyl-CoA transport, cytoplasm-mitochondrial membrane (y003671)
   oleoyl-CoA [cytoplasm] -> oleoyl-CoA [mitochondrial membrane]
   Note: Modeling reaction required for intercellular transport, gene unknown

2472. oleoyl-CoA transport, cytoplasm-mitochondrial membrane (reversible) (y003671_REV)
   oleoyl-CoA [mitochondrial membrane] -> oleoyl-CoA [cytoplasm]
   Note: Modeling reaction required for intercellular transport, gene unknown

2473. icosanoyl-CoA transport, cytoplasm-ER membrane (y003521)
   icosanoyl-CoA [cytoplasm] -> icosanoyl-CoA [endoplasmic reticulum membrane]
   Note: Modeling reaction required for intercellular transport, gene unknown

2474. icosanoyl-CoA transport, cytoplasm-ER membrane (reversible) (y003521_REV)
   icosanoyl-CoA [endoplasmic reticulum membrane] -> icosanoyl-CoA [cytoplasm]
   Note: Modeling reaction required for intercellular transport, gene unknown

2475. icosanoyl-CoA transport, cell envelope-cytoplasm (reversible) (y003612_REV)
   icosanoyl-CoA [cytoplasm] -> icosanoyl-CoA [cell envelope]
   Note: Modeling reaction required for intercellular transport, gene unknown

2476. icosanoyl-CoA transport, cell envelope-cytoplasm (y003612)
   icosanoyl-CoA [cell envelope] -> icosanoyl-CoA [cytoplasm]
   Note: Modeling reaction required for intercellular transport, gene unknown

2477. CTP transport, cytoplasm-ER membrane (y003538)
   CTP [cytoplasm] -> CTP [endoplasmic reticulum membrane]
   Note: Modeling reaction required for intercellular transport, gene unknown

2478. CTP transport, cytoplasm-ER membrane (reversible) (y003538_REV)
   CTP [endoplasmic reticulum membrane] -> CTP [cytoplasm]
   Note: Modeling reaction required for intercellular transport, gene unknown

2479. CDP-ethanolamine transport, cytoplasm-ER membrane (y003541)
   CDP-ethanolamine [cytoplasm] -> CDP-ethanolamine [endoplasmic reticulum membrane]
   Note: Modeling reaction required for intercellular transport, gene unknown

2480. CDP-ethanolamine transport, cytoplasm-ER membrane (reversible) (y003541_REV)
   CDP-ethanolamine [endoplasmic reticulum membrane] -> CDP-ethanolamine [cytoplasm]
   Note: Modeling reaction required for intercellular transport, gene unknown

2481. CDP-choline transport, cytoplasm-ER membrane (y003542)
   CDP-choline [cytoplasm] -> CDP-choline [endoplasmic reticulum membrane]
   Note: Modeling reaction required for intercellular transport, gene unknown

2482. CDP-choline transport, cytoplasm-ER membrane (reversible) (y003542_REV)
   CDP-choline [endoplasmic reticulum membrane] -> CDP-choline [cytoplasm]
   Note: Modeling reaction required for intercellular transport, gene unknown

2483. ergosteryl palmitoleate transport, ER membrane-lipid particle (y003721)
   ergosteryl palmitoleate [endoplasmic reticulum membrane] -> ergosteryl palmitoleate [lipid particle]
   Note: Modeling reaction required for intercellular transport, gene unknown

2484. ergosteryl palmitoleate transport, ER membrane-lipid particle (reversible) (y003721_REV)
   ergosteryl palmitoleate [lipid particle] -> ergosteryl palmitoleate [endoplasmic reticulum membrane]
   Note: Modeling reaction required for intercellular transport, gene unknown

2485. ergosteryl oleate transport, ER membrane-lipid particle (y003722)
   ergosteryl oleate [endoplasmic reticulum membrane] -> ergosteryl oleate [lipid particle]
   Note: Modeling reaction required for intercellular transport, gene unknown

2486. ergosteryl oleate transport, ER membrane-lipid particle (reversible) (y003722_REV)
   ergosteryl oleate [lipid particle] -> ergosteryl oleate [endoplasmic reticulum membrane]
   Note: Modeling reaction required for intercellular transport, gene unknown

2487. episteryl palmitoleate transport, ER membrane-lipid particle (y003723)
   episteryl palmitoleate [endoplasmic reticulum membrane] -> episteryl palmitoleate [lipid particle]
   Note: Modeling reaction required for intercellular transport, gene unknown

2488. episteryl palmitoleate transport, ER membrane-lipid particle (reversible) (y003723_REV)
   episteryl palmitoleate [lipid particle] -> episteryl palmitoleate [endoplasmic reticulum membrane]
   Note: Modeling reaction required for intercellular transport, gene unknown

2489. episteryl oleate transport, ER membrane-lipid particle (y003724)
   episteryl oleate [endoplasmic reticulum membrane] -> episteryl oleate [lipid particle]
   Note: Modeling reaction required for intercellular transport, gene unknown

2490. episteryl oleate transport, ER membrane-lipid particle (reversible) (y003724_REV)
   episteryl oleate [lipid particle] -> episteryl oleate [endoplasmic reticulum membrane]
   Note: Modeling reaction required for intercellular transport, gene unknown

2491. fecosteryl palmitoleate transport, ER membrane-lipid particle (y003725)
   fecosteryl palmitoleate [endoplasmic reticulum membrane] -> fecosteryl palmitoleate [lipid particle]
   Note: Modeling reaction required for intercellular transport, gene unknown

2492. fecosteryl palmitoleate transport, ER membrane-lipid particle (reversible) (y003725_REV)
   fecosteryl palmitoleate [lipid particle] -> fecosteryl palmitoleate [endoplasmic reticulum membrane]
   Note: Modeling reaction required for intercellular transport, gene unknown

2493. fecosteryl oleate transport, ER membrane-lipid particle (y003726)
   fecosteryl oleate [endoplasmic reticulum membrane] -> fecosteryl oleate [lipid particle]
   Note: Modeling reaction required for intercellular transport, gene unknown

2494. fecosteryl oleate transport, ER membrane-lipid particle (reversible) (y003726_REV)
   fecosteryl oleate [lipid particle] -> fecosteryl oleate [endoplasmic reticulum membrane]
   Note: Modeling reaction required for intercellular transport, gene unknown

2495. lanosteryl palmitoleate transport, ER membrane-lipid particle (y003727)
   lanosteryl palmitoleate [endoplasmic reticulum membrane] -> lanosteryl palmitoleate [lipid particle]
   Note: Modeling reaction required for intercellular transport, gene unknown

2496. lanosteryl palmitoleate transport, ER membrane-lipid particle (reversible) (y003727_REV)
   lanosteryl palmitoleate [lipid particle] -> lanosteryl palmitoleate [endoplasmic reticulum membrane]
   Note: Modeling reaction required for intercellular transport, gene unknown

2497. lanosteryl oleate transport, ER membrane-lipid particle (y003728)
   lanosteryl oleate [endoplasmic reticulum membrane] -> lanosteryl oleate [lipid particle]
   Note: Modeling reaction required for intercellular transport, gene unknown

2498. lanosteryl oleate transport, ER membrane-lipid particle (reversible) (y003728_REV)
   lanosteryl oleate [lipid particle] -> lanosteryl oleate [endoplasmic reticulum membrane]
   Note: Modeling reaction required for intercellular transport, gene unknown

2499. zymosteryl palmitoleate transport, ER membrane-lipid particle (y003729)
   zymosteryl palmitoleate [endoplasmic reticulum membrane] -> zymosteryl palmitoleate [lipid particle]
   Note: Modeling reaction required for intercellular transport, gene unknown

2500. zymosteryl palmitoleate transport, ER membrane-lipid particle (reversible) (y003729_REV)
   zymosteryl palmitoleate [lipid particle] -> zymosteryl palmitoleate [endoplasmic reticulum membrane]
   Note: Modeling reaction required for intercellular transport, gene unknown

2501. zymosteryl palmitoleate transport, ER membrane-cell envelope (y003927)
   zymosteryl palmitoleate [endoplasmic reticulum membrane] -> zymosteryl palmitoleate [cell envelope]
   Note: Modeling reaction required for intercellular transport, gene unknown

2502. zymosteryl palmitoleate transport, ER membrane-cell envelope (reversible) (y003927_REV)
   zymosteryl palmitoleate [cell envelope] -> zymosteryl palmitoleate [endoplasmic reticulum membrane]
   Note: Modeling reaction required for intercellular transport, gene unknown

2503. zymosteryl oleate transport, ER membrane-lipid particle (y003730)
   zymosteryl oleate [endoplasmic reticulum membrane] -> zymosteryl oleate [lipid particle]
   Note: Modeling reaction required for intercellular transport, gene unknown

2504. zymosteryl oleate transport, ER membrane-lipid particle (reversible) (y003730_REV)
   zymosteryl oleate [lipid particle] -> zymosteryl oleate [endoplasmic reticulum membrane]
   Note: Modeling reaction required for intercellular transport, gene unknown

2505. zymosteryl oleate transport, ER membrane-cell envelope (y003928)
   zymosteryl oleate [endoplasmic reticulum membrane] -> zymosteryl oleate [cell envelope]
   Note: Modeling reaction required for intercellular transport, gene unknown

2506. zymosteryl oleate transport, ER membrane-cell envelope (reversible) (y003928_REV)
   zymosteryl oleate [cell envelope] -> zymosteryl oleate [endoplasmic reticulum membrane]
   Note: Modeling reaction required for intercellular transport, gene unknown

2507. phosphatidyl-L-serine transport, ER membrane-cytoplasm (y003987)
   phosphatidyl-L-serine [endoplasmic reticulum membrane] -> phosphatidyl-L-serine [cytoplasm]
   Note: Modeling reaction required for intercellular transport, gene unknown

2508. phosphatidyl-L-serine transport, ER membrane-cytoplasm (reversible) (y003987_REV)
   phosphatidyl-L-serine [cytoplasm] -> phosphatidyl-L-serine [endoplasmic reticulum membrane]
   Note: Modeling reaction required for intercellular transport, gene unknown

2509. phosphatidylcholine transport, ER membrane-cytoplasm (y003996)
   phosphatidylcholine [endoplasmic reticulum membrane] -> phosphatidylcholine [cytoplasm]
   Note: Modeling reaction required for intercellular transport, gene unknown

2510. phosphatidylcholine transport, ER membrane-cytoplasm (reversible) (y003996_REV)
   phosphatidylcholine [cytoplasm] -> phosphatidylcholine [endoplasmic reticulum membrane]
   Note: Modeling reaction required for intercellular transport, gene unknown

2511. phosphatidylethanolamine transport, ER membrane-cytoplasm (y004005)
   phosphatidylethanolamine [endoplasmic reticulum membrane] -> phosphatidylethanolamine [cytoplasm]
   Note: Modeling reaction required for intercellular transport, gene unknown

2512. phosphatidylethanolamine transport, ER membrane-cytoplasm (reversible) (y004005_REV)
   phosphatidylethanolamine [cytoplasm] -> phosphatidylethanolamine [endoplasmic reticulum membrane]
   Note: Modeling reaction required for intercellular transport, gene unknown

2513. triglyceride transport, ER membrane-cytoplasm (y004038)
   triglyceride [endoplasmic reticulum membrane] -> triglyceride [cytoplasm]
   Note: Modeling reaction required for intercellular transport, gene unknown

2514. triglyceride transport, ER membrane-cytoplasm (reversible) (y004038_REV)
   triglyceride [cytoplasm] -> triglyceride [endoplasmic reticulum membrane]
   Note: Modeling reaction required for intercellular transport, gene unknown